Glycolysis / Gluconeogenesis in an organism or community that the file does not name
Subsystem of bin4.mdl (vicru93/Community-scale-metabolic-modelling-in-AD), a genome-scale metabolic model of an organism or community that the file does not name. It holds 10 reactions and 27 genes.
The model file names no subsystems; reactions are grouped by the subsystem or pathway that their identifiers have in BiGG, VMH, KEGG or MetaCyc, so a group may be only a fragment of its pathway.

- ATP + Oxaloacetate -> ADP + CO2 + Phosphoenolpyruvate in the cytosol. ATP:oxaloacetate carboxy-lyase (transphosphorylating;phosphoenolpyruvate-forming) (EC 4.1.1.49), encoded by bin4_IDBA_re-assembly_contigs.fa_assembly.RAST.CDS.1509_mRNA and bin4_IDBA_re-assembly_contigs.fa_assembly.RAST.CDS.1509.
- NAD + Phosphate + Glyceraldehyde3-phosphate <-> NADH + H+ + 1,3-Bisphospho-D-glycerate in the cytosol. D-Glyceraldehyde-3-phosphate:NAD+ oxidoreductase(phosphorylating) (EC 1.2.1.59, 1.2.1.12), encoded by bin4_IDBA_re-assembly_contigs.fa_assembly.RAST.CDS.1632 and bin4_IDBA_re-assembly_contigs.fa_assembly.RAST.CDS.1632_mRNA.
- ATP + 3-Phosphoglycerate <-> ADP + 1,3-Bisphospho-D-glycerate in the cytosol. ATP:3-phospho-D-glycerate 1-phosphotransferase (EC 2.7.2.3), encoded by bin4_IDBA_re-assembly_contigs.fa_assembly.RAST.CDS.1073_mRNA and bin4_IDBA_re-assembly_contigs.fa_assembly.RAST.CDS.1096 and bin4_IDBA_re-assembly_contigs.fa_assembly.RAST.CDS.1096_mRNA and bin4_IDBA_re-assembly_contigs.fa_assembly.RAST.CDS.1073.
- Glyceraldehyde3-phosphate <-> Glycerone-phosphate in the cytosol. D-glyceraldehyde-3-phosphate aldose-ketose-isomerase (EC 5.3.1.1), encoded by bin4_IDBA_re-assembly_contigs.fa_assembly.RAST.CDS.1074_mRNA and bin4_IDBA_re-assembly_contigs.fa_assembly.RAST.CDS.1074.
- ADPglucose + glycogen(n-1) <-> ADP + Glycogen in the cytosol. glycogen synthase (ADPGlc) (EC 2.4.1.21), encoded by bin4_IDBA_re-assembly_contigs.fa_assembly.RAST.CDS.1652 and bin4_IDBA_re-assembly_contigs.fa_assembly.RAST.CDS.1652_mRNA.
- 2-Phospho-D-glycerate <-> 3-Phosphoglycerate in the cytosol. 2-Phospho-D-glycerate 2,3-phosphomutase (EC 5.4.2.12, 5.4.2.11, 5.4.2.1), encoded by (bin4_IDBA_re-assembly_contigs.fa_assembly.RAST.CDS.1435 and bin4_IDBA_re-assembly_contigs.fa_assembly.RAST.CDS.1435_mRNA) or (bin4_IDBA_re-assembly_contigs.fa_assembly.RAST.CDS.1075 and bin4_IDBA_re-assembly_contigs.fa_assembly.RAST.CDS.1075_mRNA).
- NAD + Ethanol <-> NADH + H+ + Acetaldehyde in the cytosol. Ethanol:NAD+ oxidoreductase (EC 1.1.1.71, 1.1.1.1), encoded by bin4_IDBA_re-assembly_contigs.fa_assembly.RAST.CDS.1685.
- Pyruvate + TPP + H+ -> CO2 + 2-Hydroxyethyl-ThPP in the cytosol. pyruvate:thiamin diphosphate acetaldehydetransferase (decarboxylating) (EC 2.2.1.6, 1.2.4.1, 4.1.1.1), encoded by bin4_IDBA_re-assembly_contigs.fa_assembly.RAST.CDS.1811_mRNA and bin4_IDBA_re-assembly_contigs.fa_assembly.RAST.CDS.1811.
- ATP + CoA + Acetate -> PPi + AMP + Acetyl-CoA + H+ in the cytosol. Acetate:CoA ligase (AMP-forming) (EC 6.2.1.1), encoded by bin4_IDBA_re-assembly_contigs.fa_assembly.RAST.CDS.1446 and bin4_IDBA_re-assembly_contigs.fa_assembly.RAST.CDS.1446_mRNA and bin4_IDBA_re-assembly_contigs.fa_assembly.RAST.CDS.749 and bin4_IDBA_re-assembly_contigs.fa_assembly.RAST.CDS.749_mRNA.
- D-glucose-6-phosphate <-> D-fructose-6-phosphate in the cytosol. D-glucose-6-phosphate aldose-ketose-isomerase (EC 5.3.1.9), encoded by bin4_IDBA_re-assembly_contigs.fa_assembly.RAST.CDS.1713_mRNA and bin4_IDBA_re-assembly_contigs.fa_assembly.RAST.CDS.1713 and bin4_IDBA_re-assembly_contigs.fa_assembly.RAST.CDS.1339_mRNA and bin4_IDBA_re-assembly_contigs.fa_assembly.RAST.CDS.1339.

Genes: bin4_IDBA_re-assembly_contigs.fa_assembly.RAST.CDS.1509_mRNA, bin4_IDBA_re-assembly_contigs.fa_assembly.RAST.CDS.1509, bin4_IDBA_re-assembly_contigs.fa_assembly.RAST.CDS.1632, bin4_IDBA_re-assembly_contigs.fa_assembly.RAST.CDS.1632_mRNA, bin4_IDBA_re-assembly_contigs.fa_assembly.RAST.CDS.1074_mRNA, bin4_IDBA_re-assembly_contigs.fa_assembly.RAST.CDS.1074, bin4_IDBA_re-assembly_contigs.fa_assembly.RAST.CDS.1652, bin4_IDBA_re-assembly_contigs.fa_assembly.RAST.CDS.1652_mRNA, bin4_IDBA_re-assembly_contigs.fa_assembly.RAST.CDS.1073_mRNA, bin4_IDBA_re-assembly_contigs.fa_assembly.RAST.CDS.1096, bin4_IDBA_re-assembly_contigs.fa_assembly.RAST.CDS.1096_mRNA, bin4_IDBA_re-assembly_contigs.fa_assembly.RAST.CDS.1073, bin4_IDBA_re-assembly_contigs.fa_assembly.RAST.CDS.1435, bin4_IDBA_re-assembly_contigs.fa_assembly.RAST.CDS.1435_mRNA, bin4_IDBA_re-assembly_contigs.fa_assembly.RAST.CDS.1075, bin4_IDBA_re-assembly_contigs.fa_assembly.RAST.CDS.1075_mRNA, bin4_IDBA_re-assembly_contigs.fa_assembly.RAST.CDS.1685, bin4_IDBA_re-assembly_contigs.fa_assembly.RAST.CDS.1811_mRNA, bin4_IDBA_re-assembly_contigs.fa_assembly.RAST.CDS.1811, bin4_IDBA_re-assembly_contigs.fa_assembly.RAST.CDS.1446, bin4_IDBA_re-assembly_contigs.fa_assembly.RAST.CDS.1446_mRNA, bin4_IDBA_re-assembly_contigs.fa_assembly.RAST.CDS.749, bin4_IDBA_re-assembly_contigs.fa_assembly.RAST.CDS.749_mRNA, bin4_IDBA_re-assembly_contigs.fa_assembly.RAST.CDS.1713_mRNA, bin4_IDBA_re-assembly_contigs.fa_assembly.RAST.CDS.1713, bin4_IDBA_re-assembly_contigs.fa_assembly.RAST.CDS.1339_mRNA, bin4_IDBA_re-assembly_contigs.fa_assembly.RAST.CDS.1339